Pathway: Nitrogen cycle - Moraxella bovis
KEGG pathway mboi01310
Organism: Moraxella bovis (Prokaryotes > Bacteria > other Gammaproteobacteria > Moraxella)
Projected from a reference pathway through KEGG orthologs, so not all of it need apply to this organism.
Class: Pathway map

Reactions:
  Nitrate => Nitrite. Nitrite + Acceptor + H2O <=> Nitrate + Reduced acceptor (R00798, EC 1.7.99.-). Catalysed by nitrate reductase gamma subunit: narI (DQF64_08870).
  Nitrate => Nitrite. Nitrate + Hydroquinone <=> Nitrite + Quinone + H2O (R09497, EC 1.7.5.1). Catalysed by nitrate reductase gamma subunit: narI.
